Riboflavin metabolism in Helicobacter pylori (strain F30)
Subsystem of Path2Models BMID000000142152, a genome-scale metabolic model of Helicobacter pylori (strain F30). It holds 9 reactions and 6 genes.
The model assigns no subsystems; reactions are grouped by the KEGG pathway of their KEGG reaction, so a group may be only a fragment of its pathway. Arrows are two-way because the pipeline did not curate directions.

1. ATP:FMN adenylyltransferase (MNXR55426_i), EC 2.7.7.2
   H(+) + ATP + flavin mononucleotide <-> diphosphate(3-) + FAD  (intracellular)
   Genes: HPF30_0936

2. GTP 7,8-8,9-dihydrolase (diphosphate-forming) (MNXR2835_i), EC 3.5.4.25
   3 H2O + GTP <-> 2 H(+) + diphosphate(3-) + formate + 2,5-diamino-4-hydroxy-6-(5-phosphonatoribosylamino)pyrimidine(3-)  (intracellular)
   Genes: HPF30_0527 or HPF30_0529

3. 2,5-Diamino-6-hydroxy-4-(5-phosphoribosylamino)-pyrimidine 2-aminohydrolase (MNXR1583_i), EC 3.5.4.26
   H(+) + H2O + 2,5-diamino-4-hydroxy-6-(5-phosphonatoribosylamino)pyrimidine(3-) <-> NH4(+) + 5-amino-6-(5-phospho-D-ribosylamino)uracil  (intracellular)
   Genes: HPF30_1375

4. 5-amino-6-(5-phosphoribitylamino)uracil:NADP+ 1'-oxidoreductase (MNXR745_i), EC 1.1.1.193
   H(+) + 5-amino-6-(5-phospho-D-ribosylamino)uracil + NADPH <-> 5-amino-6-(5-phospho-D-ribitylamino)uracil + NADP(+)  (intracellular)
   Genes: HPF30_1375

5. D-ribulose 5-phosphate formate-lyase (L-3,4-dihydroxybutan-2-one 4-phosphate-forming) (MNXR55201_i), EC 4.1.99.12
   H(+) + 1-deoxy-L-glycero-tetrulose 4-phosphate + formate <-> D-ribulose 5-phosphate(2-)  (intracellular)
   Genes: HPF30_0527

6. ATP:riboflavin 5'-phosphotransferase (MNXR55877_i), EC 2.7.1.26
   H(+) + flavin mononucleotide + ADP <-> riboflavin + ATP  (intracellular)
   Genes: HPF30_0936

7. 6,7-Dimethyl-8-(1-D-ribityl)lumazine:6,7-dimethyl-8-(1-D-ribityl)lumazine 2,3-butanediyltransferase (MNXR4584_i), EC 2.5.1.9
   H(+) + riboflavin + 5-amino-6-(D-ribitylamino)uracil <-> H(+) + 2 6,7-dimethyl-8-(1-D-ribityl)lumazine  (intracellular)
   Genes: HPF30_1466

8. 5-amino-6-(D-ribitylamino)uracil butanedionetransferase (MNXR55878_i), EC 2.5.1.78, 2.5.1.9
   H(+) + 6,7-dimethyl-8-(1-D-ribityl)lumazine + 2 H2O + phosphate <-> H(+) + 1-deoxy-L-glycero-tetrulose 4-phosphate + 5-amino-6-(D-ribitylamino)uracil  (intracellular)
   Genes: HPF30_0002

9. CTP:riboflavin 5'-phosphotransferase (MNXR57281_i), EC 2.7.1.161
   H(+) + CDP + flavin mononucleotide <-> riboflavin + CTP(3-)  (intracellular)
   Genes: HPF30_0936